iMM904_NADcorrected_1127_FTHFLm_YPEtoh (tlawrence3/Tasmanian-Devil): Transport Mitochondrial
Organism: Saccharomyces cerevisiae S288C
83 reactions and 17 genes.

reaction | equation | compartment | EC | gene rule | PMID
2 Dehydro 3 deoxy D arabino heptonate7 phohsphate mitochondrial transport via diffusion | 2 Dehydro 3 deoxy D arabino heptonate 7 phosphate [cytoplasm] ⇌ 2 Dehydro 3 deoxy D arabino heptonate 7 phosphate [mitochondrion] | several | - | - | -
2 Dehydropantoate mitochondrial transport | 2_Dehydropantoate [cytoplasm] ⇌ 2_Dehydropantoate [mitochondrion] | several | - | - | -
2 Methylbutanal transport mitochondrial | 2_methylbutyraldehyde [cytoplasm] ⇌ 2_methylbutyraldehyde [mitochondrion] | several | - | - | -
2 methyl 1 butanol transport mitochondrial | 2 methyl 1 butanol [cytoplasm] ⇌ 2 methyl 1 butanol [mitochondrion] | several | - | - | -
2 methylpropanal transport mitochondrial | 2_methylpropanal [cytoplasm] ⇌ 2_methylpropanal [mitochondrion] | several | - | - | -
2obut transporter mitochondrial | 2_Oxobutanoate [cytoplasm] ⇌ 2_Oxobutanoate [mitochondrion] | several | - | - | -
2 oxoadipate transport out of mitochondria via diffusion | 2_Oxoadipate [mitochondrion] → 2_Oxoadipate [cytoplasm] | several | - | - | -
2 phenylethanol reversible transport mitochondrial | 2_phenylethanol [mitochondrion] ⇌ 2_phenylethanol [cytoplasm] | several | - | - | -
3 4 hydroxyphenyl pyruvate mitochondrial transport via proton symport | 3 4 Hydroxyphenyl pyruvate [cytoplasm] + H [cytoplasm] ⇌ 3 4 Hydroxyphenyl pyruvate [mitochondrion] + H [mitochondrion] | several | - | - | -
2 Isopropylmalate transport diffusion mitochondrial | 3 Carboxy 3 hydroxy 4 methylpentanoate [cytoplasm] ⇌ 3 Carboxy 3 hydroxy 4 methylpentanoate [mitochondrion] | several | - | - | -
3 Hexaprenyl 4 5 dihydroxybenzoate transport mitochondrial | 3 Hexaprenyl 4 5 dihydroxybenzoate [cytoplasm] ⇌ 3 Hexaprenyl 4 5 dihydroxybenzoate [mitochondrion] | several | - | - | -
3 methylbutanal transport mitochondrial | 3_Methylbutanal [cytoplasm] ⇌ 3_Methylbutanal [mitochondrion] | several | - | - | -
3 methyl 2 oxobutanoate transport diffusion mitochondrial | 3 Methyl 2 oxobutanoate [cytoplasm] ⇌ 3 Methyl 2 oxobutanoate [mitochondrion] | several | - | - | -
3 Methyl 2 oxopentanoate transport diffusion mitochondrial | S 3 Methyl 2 oxopentanoate [cytoplasm] ⇌ S 3 Methyl 2 oxopentanoate [mitochondrion] | several | - | - | -
3 Octaprenyl 4 hydroxybenzoate mitochondrial transport | 3 Hexaprenyl 4 hydroxybenzoate [cytoplasm] ⇌ 3 Hexaprenyl 4 hydroxybenzoate [mitochondrion] | several | - | - | -
4 Aminobenzoate mitochondrial transport via diffusion | 4_Aminobenzoate [cytoplasm] ⇌ 4_Aminobenzoate [mitochondrion] | several | - | - | -
4 Hydroxybenzoate mitochondrial transport | 4_Hydroxybenzoate [cytoplasm] ⇌ 4_Hydroxybenzoate [mitochondrion] | several | - | - | -
5 Aminolevulinate mitochondrial transport | 5 Amino 4 oxopentanoate [cytoplasm] ⇌ 5 Amino 4 oxopentanoate [mitochondrion] | several | - | - | -
acetaldehyde mitochondrial diffusion | Acetaldehyde [mitochondrion] ⇌ Acetaldehyde [cytoplasm] | several | - | - | -
O acetylcarnintine transport into mitochondria via diffusion | O_Acetylcarnitine [cytoplasm] → O_Acetylcarnitine [mitochondrion] | several | - | - | -
acetate transport mitochondrial | Acetate [cytoplasm] ⇌ Acetate [mitochondrion] | several | - | - | -
S adenosyl L homocysteine reversible transport mitochondrial | S Adenosyl L homocysteine [cytoplasm] ⇌ S Adenosyl L homocysteine [mitochondrion] | several | - | - | -
Alanine transport from mitochondia to cytoplasm | L_Alanine [mitochondrion] → L_Alanine [cytoplasm] | several | - | - | -
S Adenosyl L methionine reversible transport mitochondrial | S Adenosyl L methionine [cytoplasm] ⇌ S Adenosyl L methionine [mitochondrion] | several | - | PET8 | -
ADPATP transporter mitochondrial | ADP [cytoplasm] + ATP [mitochondrion] + H [cytoplasm] → ADP [mitochondrion] + ATP [cytoplasm] + H [mitochondrion] | several | - | AAC3 or PET9 or AAC1 | -
citrate transport mitochondrial | Citrate [cytoplasm] + Phosphoenolpyruvate [mitochondrion] ⇌ Citrate [mitochondrion] + Phosphoenolpyruvate [cytoplasm] | several | - | CTP1 | -
citrate transport mitochondrial | Citrate [cytoplasm] + L_Malate [mitochondrion] ⇌ Citrate [mitochondrion] + L_Malate [cytoplasm] | several | - | CTP1 | -
citrate transport mitochondrial | Citrate [cytoplasm] + Isocitrate [mitochondrion] ⇌ Citrate [mitochondrion] + Isocitrate [cytoplasm] | several | - | CTP1 | -
malate transport mitochondrial | L_Malate [cytoplasm] + Phosphate [mitochondrion] ⇌ L_Malate [mitochondrion] + Phosphate [cytoplasm] | several | - | DIC1 | -
CO2 transport diffusion mitochondrial | CO2 [cytoplasm] ⇌ CO2 [mitochondrion] | several | - | - | -
CoA transporter mitochondrial irreversible | Coenzyme_A [cytoplasm] → Coenzyme_A [mitochondrion] | several | - | LEU5 | -
carnithine acetylcarnithine carrier mitochondrial | O_Acetylcarnitine [cytoplasm] + L_Carnitine [mitochondrion] → O_Acetylcarnitine [mitochondrion] + L_Carnitine [cytoplasm] | several | - | CRC1 | -
L carnitine transport out of mitochondria via diffusion | L_Carnitine [mitochondrion] → L_Carnitine [cytoplasm] | several | - | - | -
CTPCMP antiport | CMP [mitochondrion] + CTP [cytoplasm] + 2 H [cytoplasm] → CMP [cytoplasm] + CTP [mitochondrion] + 2 H [mitochondrion] | several | - | RIM2 | -
dihydroxyacetone phosphate transport mitochondrial | Dihydroxyacetone_phosphate [mitochondrion] → Dihydroxyacetone_phosphate [cytoplasm] | several | - | - | -
dhnpt mitochondrial transport | Dihydroneopterin [cytoplasm] ⇌ Dihydroneopterin [mitochondrion] | several | 5.1.99. | - | -
Dihydropteroate mitochondrial transport via diffusion | Dihydropteroate [cytoplasm] ⇌ Dihydropteroate [mitochondrion] | several | - | - | -
D lactate transport mitochondrial | H [cytoplasm] + D_Lactate [cytoplasm] ⇌ H [mitochondrion] + D_Lactate [mitochondrion] | several | - | - | -
D lactatepyruvate antiport mitochondrial | D_Lactate [cytoplasm] + Pyruvate [mitochondrion] ⇌ D_Lactate [mitochondrion] + Pyruvate [cytoplasm] | several | - | - | -
pyruvate mitochondrial transport via proton symport | H [cytoplasm] + Pyruvate [cytoplasm] ⇌ H [mitochondrion] + Pyruvate [mitochondrion] | several | - | - | -
D erythrose 4 phosphate mtiochondrial transport via diffusion | D Erythrose 4 phosphate [cytoplasm] ⇌ D Erythrose 4 phosphate [mitochondrion] | several | - | - | -
ethanol transport to mitochondria diffusion | Ethanol [cytoplasm] ⇌ Ethanol [mitochondrion] | several | - | - | -
iron II uptake mitochondrial | Fe2 [cytoplasm] → Fe2 [mitochondrion] | several | - | - | -
formate mitochondrial transport | Formate [mitochondrion] → Formate [cytoplasm] | several | - | - | -
glycoaldehyde mitochondrial transport | Glycolaldehyde [cytoplasm] ⇌ Glycolaldehyde [mitochondrion] | several | - | - | -
L glutamate transport into mitochondria via hydroxide ion antiport | L_Glutamate [cytoplasm] + hydroxide_ion [mitochondrion] → L_Glutamate [mitochondrion] + hydroxide_ion [cytoplasm] | several | - | - | -
phosphate transport via hydroxide ion symport mitochondrial | hydroxide_ion [mitochondrion] + Phosphate [cytoplasm] ⇌ hydroxide_ion [cytoplasm] + Phosphate [mitochondrion] | several | - | PIC2 | -
Glutamate transport uniporter mitochondrial | L_Glutamate [cytoplasm] → L_Glutamate [mitochondrion] | several | - | AGC1 | -
glycerol 3 phosphate shuttle | Glycerol 3 phosphate [cytoplasm] → Glycerol 3 phosphate [mitochondrion] | several | - | - | -
glycine mitochondrial transport via proton symport | Glycine [cytoplasm] + H [cytoplasm] ⇌ Glycine [mitochondrion] + H [mitochondrion] | several | - | - | -
GTPGDP translocase mitochondrial electroneutral | GDP [mitochondrion] + GTP [cytoplasm] + H [cytoplasm] → GDP [cytoplasm] + GTP [mitochondrion] + H [mitochondrion] | several | - | GGC1 | -
H2O transport mitochondrial | H2O [cytoplasm] ⇌ H2O [mitochondrion] | several | - | - | -
Hydroxymethylglutaryl CoA reversible mitochondrial transport | Hydroxymethylglutaryl_CoA [cytoplasm] ⇌ Hydroxymethylglutaryl_CoA [mitochondrion] | several | - | - | -
isoamyl alcohol transport mitochondrial | Isoamyl_alcohol [cytoplasm] ⇌ Isoamyl_alcohol [mitochondrion] | several | - | - | -
isobutyl alcohol transport mitochondrial | isobutyl_alcohol [cytoplasm] ⇌ isobutyl_alcohol [mitochondrion] | several | - | - | -
indole 3 acetaldehyde mitochondrial transport via diffusion | Indole 3 acetaldehyde [cytoplasm] ⇌ Indole 3 acetaldehyde [mitochondrion] | several | - | - | -
Isoleucine transport from mitochondria to cytosol | L_Isoleucine [mitochondrion] → L_Isoleucine [cytoplasm] | several | - | - | -
Tryptophol transport mitochondrial | Indole 3 ethanol [cytoplasm] ⇌ Indole 3 ethanol [mitochondrion] | several | - | - | -
Isopentenyl diphosphate transport mitochondrial | Isopentenyl_diphosphate [cytoplasm] ⇌ Isopentenyl_diphosphate [mitochondrion] | several | - | - | -
NH3 mitochondrial transport | Ammonium [cytoplasm] ⇌ Ammonium [mitochondrion] | several | - | - | -
O2 transport diffusion | O2 [cytoplasm] ⇌ O2 [mitochondrion] | several | - | - | -
oxaloacetate transport mitochondrial | H [cytoplasm] + Oxaloacetate [cytoplasm] ⇌ H [mitochondrion] + Oxaloacetate [mitochondrion] | several | - | OAC1 | -
ornithine mitochondrial transport via proton antiport | H [cytoplasm] + Ornithine [mitochondrion] ⇌ H [mitochondrion] + Ornithine [cytoplasm] | several | - | ORT1 | -
Phenylacetaldehyde transport mitochondrial | Phenylacetaldehyde [cytoplasm] ⇌ Phenylacetaldehyde [mitochondrion] | several | - | - | -
panthetheine 4 phosphate reversible mitochondrial transport | Pantetheine 4 phosphate [cytoplasm] ⇌ Pantetheine 4 phosphate [mitochondrion] | several | - | - | -
pantothenate mitochondrial transport | R Pantoate [cytoplasm] ⇌ R Pantoate [mitochondrion] | several | - | - | -
Adenosine 3 5 bisphosphate mitochondrial transport | Adenosine 3 5 bisphosphate [cytoplasm] ⇌ Adenosine 3 5 bisphosphate [mitochondrion] | several | - | - | -
phosphatidate reversible transport mitochondrial yeast specific | Phosphatidate yeast specific [cytoplasm] ⇌ Phosphatidate yeast specific [mitochondrion] | several | - | - | -
all trans Pentaprenyl diphosphate transport mitochondrial | all trans Pentaprenyl diphosphate [cytoplasm] ⇌ all trans Pentaprenyl diphosphate [mitochondrion] | several | - | - | -
phosphatidylethanolamine mitochondrial transport yeast specific | phosphatidylethanolamine yeast specific [cytoplasm] ⇌ phosphatidylethanolamine yeast specific [mitochondrion] | several | - | - | -
phosphate transporter mitochondrial | H [cytoplasm] + Phosphate [cytoplasm] ⇌ H [mitochondrion] + Phosphate [mitochondrion] | several | - | MIR1 | -
protoporphyrinogen IX mitochondrial transport | Protoporphyrinogen_IX [cytoplasm] ⇌ Protoporphyrinogen_IX [mitochondrion] | several | - | - | -
L proline transport mitochondrial | L_Proline [cytoplasm] ⇌ L_Proline [mitochondrion] | several | - | - | -
phosphatidylserine mitochondrial transport yeast specific | phosphatidylserine yeast specific [cytoplasm] ⇌ phosphatidylserine yeast specific [mitochondrion] | several | - | - | -
serine mitochondrial transport via proton symport | H [cytoplasm] + L_Serine [cytoplasm] ⇌ H [mitochondrion] + L_Serine [mitochondrion] | several | - | - | -
threonine mitochondrial transport via proton symport | H [cytoplasm] + L_Threonine [cytoplasm] ⇌ H [mitochondrion] + L_Threonine [mitochondrion] | several | - | - | -
tyrosine mitochondrial transport via proton symport | H [cytoplasm] + L_Tyrosine [cytoplasm] ⇌ H [mitochondrion] + L_Tyrosine [mitochondrion] | several | - | - | -
Valine reversible mitochondrial transport via proton symport | H [cytoplasm] + L_Valine [cytoplasm] ⇌ H [mitochondrion] + L_Valine [mitochondrion] | several | - | - | -
Aspartate glutamate transporter | L_Aspartate [mitochondrion] + L_Glutamate [cytoplasm] → L_Aspartate [cytoplasm] + L_Glutamate [mitochondrion] | several | - | AGC1 | -
aspartate mitochondrial transport via proton symport | L_Aspartate [cytoplasm] + H [cytoplasm] ⇌ L_Aspartate [mitochondrion] + H [mitochondrion] | several | - | - | -
fumarate reductase cytosolicmitochondrial | FADH2 [mitochondrion] + Fumarate [cytoplasm] → FAD [mitochondrion] + Succinate [cytoplasm] | several | 1.3.5.1, 1.3.99.1 | FRD1 | -
succinate transport mitochondrial | Phosphate [mitochondrion] + Succinate [cytoplasm] → Phosphate [cytoplasm] + Succinate [mitochondrion] | several | - | DIC1 | -
succinate fumarate transport mitochondrial | Fumarate [mitochondrion] + Succinate [cytoplasm] → Fumarate [cytoplasm] + Succinate [mitochondrion] | several | - | SFC1 or DIC1 | -

Genes: PET8, AGC1, AAC3, PET9, AAC1, CTP1, LEU5, CRC1, RIM2, FRD1, GGC1, DIC1, OAC1, ORT1, MIR1, PIC2, SFC1